A KEGG organism pathway
Organism: Vibrio cholerae O1 El Tor N16961 (Prokaryotes > Bacteria > other Gammaproteobacteria > Vibrio)
The steps and any description are KEGG's general ones. This genome's genes are matched to them by orthology.

Reaction sequence 1
Step 1: D-Fructose 6-phosphate => D-Mannose 6-phosphate. D-Mannose 6-phosphate <=> D-Fructose 6-phosphate (R00772, EC 5.3.1.8). Catalysed by mannose-6-phosphate isomerase: VC_0269, VC_1827; mannose-1-phosphate guanylyltransferase / mannose-6-phosphate isomerase: VC_0241.
Step 2: D-Mannose 6-phosphate <=> D-Mannose 1-phosphate (R01818, EC 5.4.2.8). Catalysed by phosphomannomutase: VC_0242, VC_A1041.
Step 3: D-Mannose 1-phosphate <=> GDP-mannose. GTP + D-Mannose 1-phosphate <=> Diphosphate + GDP-mannose (R00885, EC 2.7.7.13). Catalysed by mannose-1-phosphate guanylyltransferase: VC_0241.
Step 4: GDP-mannose => GDP-4-dehydro-6-deoxy-D-mannose. GDP-mannose <=> GDP-4-dehydro-6-deoxy-D-mannose + H2O (R00888, EC 4.2.1.47). Catalysed by GDPmannose 4,6-dehydratase: VC_0243.
Step 5: GDP-4-dehydro-6-deoxy-D-mannose => GDP-4-amino-4,6-dideoxy-alpha-D-mannose. GDP-4-amino-4,6-dideoxy-alpha-D-mannose + 2-Oxoglutarate <=> GDP-4-dehydro-6-deoxy-D-mannose + L-Glutamate (R10460, EC 2.6.1.102). Catalysed by perosamine synthetase: VC_0244.

Reaction sequence 2
Step 1: UDP-N-acetyl-alpha-D-glucosamine => UDP-2-acetamido-4-dehydro-2,6-dideoxyglucose. UDP-N-acetyl-alpha-D-glucosamine <=> UDP-2-acetamido-4-dehydro-2,6-dideoxyglucose + H2O (R10266, EC 4.2.1.135). Catalysed by UDP-N-acetylglucosamine 4,6-dehydratase: VC_0260.
Step 2: UDP-2-acetamido-4-dehydro-2,6-dideoxyglucose => UDP-2-acetamido-2,6-dideoxy-alpha-D-glucose. UDP-2-acetamido-4-dehydro-2,6-dideoxyglucose + NADPH + H+ <=> UDP-2-acetamido-2,6-dideoxy-alpha-D-glucose + NADP+ (R12556, EC 1.1.1.426). Catalysed by UDP-N-acetyl-alpha-D-quinovosamine dehydrogenase: VC_0262. Alternatively: UDP-2-acetamido-4-dehydro-2,6-dideoxyglucose + NADH + H+ <=> UDP-2-acetamido-2,6-dideoxy-alpha-D-glucose + NAD+ (R12760, EC 1.1.1.426). Catalysed by UDP-N-acetyl-alpha-D-quinovosamine dehydrogenase: VC_0262.

Reaction sequence 3
Step 1: UDP-N-acetyl-alpha-D-glucosamine <=> UDP-N-acetyl-D-mannosamine (R00420, EC 5.1.3.14). Catalysed by UDP-N-acetylglucosamine 2-epimerase (non-hydrolysing): VC_0917.
Step 2: UDP-N-acetyl-D-mannosamine => UDP-N-acetyl-D-mannosaminouronate. UDP-N-acetyl-D-mannosamine + 2 NAD+ + H2O <=> UDP-N-acetyl-D-mannosaminouronate + 2 NADH + 2 H+ (R03317, EC 1.1.1.336). Catalysed by UDP-N-acetyl-D-mannosaminuronic acid dehydrogenase: VC_0918.

Further reactions
  UDP-glucose => UDP-glucuronate. UDP-glucose + H2O + 2 NAD+ <=> UDP-glucuronate + 2 NADH + 2 H+ (R00286, EC 1.1.1.22). Catalysed by UDPglucose 6-dehydrogenase: VC_A0780.
  D-Glucose 1-phosphate <=> UDP-glucose. UTP + D-Glucose 1-phosphate <=> Diphosphate + UDP-glucose (R00289, EC 2.7.7.9). Catalysed by UTP--glucose-1-phosphate uridylyltransferase: VC_0395.
  N-Acetyl-alpha-D-glucosamine 1-phosphate => UDP-N-acetyl-alpha-D-glucosamine. UTP + N-Acetyl-alpha-D-glucosamine 1-phosphate <=> Diphosphate + UDP-N-acetyl-alpha-D-glucosamine (R00416, EC 2.7.7.23). Catalysed by bifunctional UDP-N-acetylglucosamine pyrophosphorylase / glucosamine-1-phosphate N-acetyltransferase: VC_2762.

Other genes on the map
  VC_A0774: UDP-glucose 4-epimerase [K01784; EC 5.1.3.2]

Name of this pathway: O-Antigen nucleotide sugar biosynthesis - Vibrio cholerae O1 El Tor N16961
KEGG pathway vch00541
Class: Metabolism > Glycan biosynthesis and metabolism

Modules complete in this genome
  CMP-KDO biosynthesis, ribulose-5P => CMP-KDO (M00063)
  GDP-D-Rha4N biosynthesis, Fru-6P => GDP-D-Rha4N (M01006)
  UDP-QuiNAc biosynthesis, UDP-GlcNAc => UDP-QuiNAc (M01009)
  UDP-ManNAcA biosynthesis, UDP-GlcNAc => UDP-ManNAcA (M01014)
